One subsystem of Enterococcus faecalis ATCC 29212 (maitevs/proyecto_redes), a genome-scale metabolic model of Enterococcus faecalis ATCC 29212: 4 reactions and 8 genes.
The model file names no subsystems; reactions are grouped by the subsystem or pathway that their identifiers have in BiGG, VMH, KEGG or MetaCyc, so a group may be only a fragment of its pathway.

- Flavin adenine dinucleotide oxidized + Succinate + Proton ⇌ Flavin adenine dinucleotide reduced + Fumarate in the cytosol. Succinate dehydrogenase (EC 1.3.5.1), encoded by BQ6123_RS08930.
- Citrate → Acetate + Oxaloacetate in the cytosol. Citrate Lyase (EC 4.1.3.6), encoded by BQ6123_RS11315 or BQ6123_RS11320 or BQ6123_RS11310.
- (S)-Malate + Nicotinamide adenine dinucleotide ⇌ Proton + Nicotinamide adenine dinucleotide - reduced + Oxaloacetate in the cytosol. Malate Dehydrogenase (EC 1.1.1.299, 1.1.1.37), encoded by 1201292.3.2180_38.peg or 1201292.3.639_38.peg.
- ITP(3-) + Oxaloacetate → Carbon dioxide + IDP(3-) + Phosphoenolpyruvate in the cytosol. ITP oxaloacetate carboxy lyase adding ITP phosphoenolpyruvate forming, irreversible, encoded by WP_002359573.1 or BQ6123_RS08450.

Subsystem: Citric Acid Cycle